Degradation of aromatic compounds - Franconibacter pulveris
KEGG pathway fpul01220
Organism: Franconibacter pulveris (Prokaryotes > Bacteria > Enterobacteria > Franconibacter)
Projected from a reference pathway through KEGG orthologs, so not all of it need apply to this organism.
Class: Pathway map

Reactions
2-Hydroxymuconate <=> gamma-Oxalocrotonate (R03966, EC 5.3.2.6). Catalysed by 4-oxalocrotonate tautomerase: pptA (ACBV55_10975).
Acetaldehyde => Acetyl-CoA. Acetaldehyde + CoA + NAD+ <=> Acetyl-CoA + NADH + H+ (R00228, EC 1.2.1.10). Catalysed by acetaldehyde dehydrogenase / alcohol dehydrogenase: adhE (ACBV55_09805).
2-Hydroxy-5-methyl-cis,cis-muconate <=> 2-Oxo-5-methyl-cis-muconate (R05389, EC 5.3.2.6). Catalysed by 4-oxalocrotonate tautomerase: pptA.
p-Tolualdehyde => Toluate. p-Tolualdehyde + NADP+ + H2O <=> Toluate + NADPH + H+ (R05289, EC 1.2.1.28). Catalysed by benzaldehyde dehydrogenase (NAD): ACBV55_10730.
2-Methylbenzaldehyde => o-Toluate. 2-Methylbenzaldehyde + NADP+ + H2O <=> o-Toluate + NADPH + H+ (R05663, EC 1.2.1.28). Catalysed by benzaldehyde dehydrogenase (NAD): ACBV55_10730.
3-Methylbenzaldehyde => m-Methylbenzoate. 3-Methylbenzaldehyde + NADP+ + H2O <=> m-Methylbenzoate + NADPH + H+ (R05664, EC 1.2.1.28). Catalysed by benzaldehyde dehydrogenase (NAD): ACBV55_10730.
2-Oxo-2,3-dihydrofuran-5-acetate => 3-Oxoadipate. 2-Oxo-2,3-dihydrofuran-5-acetate + H2O <=> 3-Oxoadipate (R02991, EC 3.1.1.24). Catalysed by 3-oxoadipate enol-lactonase: pcaD (ACBV55_12410).
Benzaldehyde => Benzoate. Benzaldehyde + NAD+ + H2O <=> Benzoate + NADH + H+ (R01419, EC 1.2.1.28). Catalysed by benzaldehyde dehydrogenase (NAD): ACBV55_10730.
3,4-Dihydroxybenzoate => 3-Carboxy-cis,cis-muconate. 3,4-Dihydroxybenzoate + Oxygen <=> 3-Carboxy-cis,cis-muconate (R01631, EC 1.13.11.3). Catalysed by protocatechuate 3,4-dioxygenase, alpha subunit: pcaG (ACBV55_10505); protocatechuate 3,4-dioxygenase, beta subunit: pcaH (ACBV55_10510).
3-Carboxy-cis,cis-muconate => 2-Carboxy-2,5-dihydro-5-oxofuran-2-acetate. 2-Carboxy-2,5-dihydro-5-oxofuran-2-acetate <=> 3-Carboxy-cis,cis-muconate (R03307, EC 5.5.1.2). Catalysed by 3-carboxy-cis,cis-muconate cycloisomerase: ACBV55_12415.
2-Carboxy-2,5-dihydro-5-oxofuran-2-acetate => 2-Oxo-2,3-dihydrofuran-5-acetate. 2-Carboxy-2,5-dihydro-5-oxofuran-2-acetate <=> 2-Oxo-2,3-dihydrofuran-5-acetate + CO2 (R03470, EC 4.1.1.44). Catalysed by 4-carboxymuconolactone decarboxylase: pcaC (ACBV55_12405), ACBV55_17295, ACBV55_22750.
4-Hydroxybenzoate => 3,4-Dihydroxybenzoate. 4-Hydroxybenzoate + Oxygen + NADPH + H+ <=> 3,4-Dihydroxybenzoate + NADP+ + H2O (R01298, EC 1.14.13.2). Catalysed by p-hydroxybenzoate 3-monooxygenase: pobA (ACBV55_02800).
3-Hydroxybenzaldehyde => 3-Hydroxybenzoate. 3-Hydroxybenzaldehyde + NAD+ + H2O <=> 3-Hydroxybenzoate + NADH + H+ (R07667, EC 1.2.1.28). Catalysed by benzaldehyde dehydrogenase (NAD): ACBV55_10730.
Phenol => 4-Hydroxybenzoate. 4-Hydroxybenzoate <=> Phenol + CO2 (R01238, EC 4.1.1.61). Catalysed by flavin prenyltransferase: ACBV55_16140.
1-Hydroxymethylnaphthalene => 1-Naphthaldehyde. 1-Hydroxymethylnaphthalene + NAD+ <=> 1-Naphthaldehyde + NADH + H+ (R06917, EC 1.1.1.1). Catalysed by S-(hydroxymethyl)glutathione dehydrogenase / alcohol dehydrogenase: ACBV55_10480; acetaldehyde dehydrogenase / alcohol dehydrogenase: adhE; alcohol dehydrogenase, propanol-preferring: adhP (ACBV55_18400); alcohol dehydrogenase: fucO (ACBV55_00345), yiaY (ACBV55_21990).
(2-Naphthyl)methanol => 2-Naphthaldehyde. (2-Naphthyl)methanol + NAD+ <=> 2-Naphthaldehyde + NADH + H+ (R06927, EC 1.1.1.1). Catalysed by S-(hydroxymethyl)glutathione dehydrogenase / alcohol dehydrogenase: ACBV55_10480; acetaldehyde dehydrogenase / alcohol dehydrogenase: adhE; alcohol dehydrogenase, propanol-preferring: adhP; alcohol dehydrogenase: fucO, yiaY.
